35814.53 (emmamglass/ProbioticsAndWomensHealth): Selenocompound metabolism
Organism: Bordetella holmesii
7 reactions and 25 genes.
The model file names no subsystems; reactions are grouped by the subsystem or pathway that their identifiers have in BiGG, VMH, KEGG or MetaCyc, so a group may be only a fragment of its pathway.
The model names genes by KEGG entries, such as ipo:Ilyop_2474. These are probably homologs, not this organism's own genes.

1. Hydrogen selenide:NADP+ oxidoreductase (rxn32752_c), EC 1.8.1.-, 1.8.1.9
   Selenite + 3 NADPH + 4 H+ <=> 3 H2O + 3 NADP + Selenide  (cytosol)
   Genes: ipo:Ilyop_2474 or nmg:Nmag_0784 or rha:RHA1_ro11234 or bhm:D558_1730 or bhm:D558_0199 or vff:VITFI_CDS1211 or mhad:B586_16720

2. Selenide,Water Dikinase (rxn27531_c), EC 2.7.9.3
   H2O + ATP + Selenide <=> Phosphate + AMP + H+ + Selenophosphate  (cytosol)
   Genes: bho:D560_1720 or hyc:E5678_14335

3. Selenocysteine synthase (rxn35492_c), EC 2.9.1.1
   Selenophosphate + L-Seryl-tRNA(Sec) <=> L-Selenocysteinyl-tRNA(Sec) + Phosphate + 2 H+  (cytosol)
   Genes: bho:D560_1717

4. methaneselenol:NADP+ oxidoreductase (rxn16213_c), EC 1.8.1.9
   Methylselenic acid + 2 NADPH + 3 H+ <=> Methaneselenol + 2 H2O + 2 NADP  (cytosol)
   Genes: ipo:Ilyop_2474 or nmg:Nmag_0784 or rha:RHA1_ro11234 or bhm:D558_1730 or bhm:D558_0199 or vff:VITFI_CDS1211 or mhad:B586_16720

5. ATP:selenate adenylyltransferase (rxn23129_c), EC 2.7.7.4
   Selenate + ATP <=> PPi + Adenylylselenate  (cytosol)
   Genes: lpy:FIV34_18400 or bho:D560_2509 or anc:GBB76_10480 or rpt:Rpal_0824 or bho:D560_2508 or nio:NITINOP_1277 or bgz:XH91_06245 or tpr:Tpau_3334 or pmob:HG718_01310 or mee:DA075_27050

6. Selenocystathionine L-homocysteine-lyase (deaminating) (rxn03379_c), EC 4.4.1.8
   Selenocystathionine + H2O <=> NH3 + Pyruvate + Selenohomocysteine  (cytosol)
   Genes: bho:D560_1506 or pym:AK972_3211

7. 5-methyltetrahydropteroyltri-L-glutamate:L-selenohomocysteine Se-methyltransferase (rxn16206_c), EC 2.1.1.13, 2.1.1.14
   Selenohomocysteine + 5-Methyltetrahydropteroyltri-L-glutamate <=> Tetrahydropteroyltri-L-glutamate + Selenomethionine  (cytosol)
   Genes: bho:D560_3176 or bhm:D558_1882 or daa:AKL17_2636

Genes: ipo:Ilyop_2474, nmg:Nmag_0784, rha:RHA1_ro11234, bhm:D558_1730, bhm:D558_0199, vff:VITFI_CDS1211, mhad:B586_16720, lpy:FIV34_18400, bho:D560_2509, anc:GBB76_10480, rpt:Rpal_0824, bho:D560_2508, nio:NITINOP_1277, bgz:XH91_06245, tpr:Tpau_3334, pmob:HG718_01310, mee:DA075_27050, bho:D560_1717, bho:D560_3176, bhm:D558_1882, daa:AKL17_2636, bho:D560_1720, hyc:E5678_14335, bho:D560_1506, pym:AK972_3211